One subsystem of 2702.457 (emmamglass/bacterialvaginosis_interactions), a genome-scale metabolic model of Gardnerella vaginalis: 13 reactions.
The model file names no subsystems; reactions are grouped by the subsystem or pathway that their identifiers have in BiGG, VMH, KEGG or MetaCyc, so a group may be only a fragment of its pathway.

1. D-Glycero-Beta-D-Manno-Heptose-7-Phosphate Aldose-Ketose-Isomerase, EC 5.3.1.28
   Sedoheptulose7-phosphate <-> D-Glycero-D-manno-heptose7-phosphate  (cytosol)

2. Atp:D-Glycero-Beta-D-Manno-Heptose 7-Phosphate 1-Phosphotransferase, EC 2.7.1.167
   ATP + D-Glycero-D-manno-heptose7-phosphate <-> D-Glycero-D-manno-heptose1-7-bisphosphate + ADP + H+  (cytosol)

3. D-Glycero-Beta-D-Manno-Heptose 1,7-Bisphosphate 7-Phosphohydrolase, EC 3.1.3.82
   D-Glycero-D-manno-heptose1-7-bisphosphate + H2O <-> Phosphate + D-Glycero-D-manno-heptose1-phosphate  (cytosol)

4. D-glycero-D-manno-hepose 1-phosphate adenyltransferase, EC 2.7.7.70
   D-Glycero-D-manno-heptose1-phosphate + ATP -> ADP-D-glycero-D-manno-heptose + PPi  (cytosol)

5. ADP-D-glycero-D-manno-heptose 6-epimerase, EC 5.1.3.20
   ADP-D-glycero-D-manno-heptose <-> ADP-L-glycero-D-manno-heptose  (cytosol)

6. Atp:2,3,2',3'-Tetrakis(3-Hydroxytetradecanoyl)-D-Glucosaminyl-Beta-D-1,6-Glucosaminyl-Alpha-Phosphate 4-O'-Phosphotransferase, EC 2.7.1.130
   ATP + Lipid A disaccharide <-> Lipid IV(A) + ADP + H+  (cytosol)

7. Cmp-3-Deoxy-D-Manno-Oct-2-Ulosonate:Lipid Iva 3-Deoxy-D-Manno-Oct-2-Ulosonate Transferase, EC 2.4.99.12
   Lipid IV(A) + CMP-KDO <-> KDO-lipid IV(A) + CMP + H+  (cytosol)

8. Cmp-3-Deoxy-D-Manno-Oct-2-Ulosonate:(Kdo)-Lipid Iva 3-Deoxy-D-Manno-Oct-2-Ulosonate Transferase, EC 2.4.99.13
   CMP-KDO + KDO-lipid IV(A) <-> kdo2-lipid iva + CMP + H+  (cytosol)

9. Endotoxin Synthesis (lauroyl transferase), EC 2.3.1.-, 2.3.1.241
   Lauroyl-KDO2-lipid IV(A) + ACP <-> kdo2-lipid iva + Dodecanoyl-ACP  (cytosol)

10. Endotoxin Synthesis (myristoyl transferase), EC 2.3.1.-
   kdo2-lipid a + ACP <-> Lauroyl-KDO2-lipid IV(A) + Myristoyl-ACP  (cytosol)

11. (3R)-3-Hydroxymyristoyl-[Acyl-Carrier Protein]:Udp-3-O-[(3R)-3-Hydroxymyristoyl]-Alpha-D-Glucosamine N-Acetyltransferase, EC 2.3.1.191
   UDP-2,3-bis(3-hydroxytetradecanoyl)glucosamine + ACP <-> UDP-3-O-(beta-hydroxymyristoyl)-D-glucosamine + HMA  (cytosol)

12. LpxC deacetylase, EC 3.5.1.108
   H2O + UDP-3-O-(beta-hydroxymyristoyl)-N-acetylglucosamine <-> Acetate + UDP-3-O-(beta-hydroxymyristoyl)-D-glucosamine  (cytosol)

13. (R)-3-Hydroxytetradecanoly-[Acyl-Carrier-Protein]:Udp-N-Acetyl-Glucosamine 3-O-(3-Hydroxytetradecanoyl)Transferase, EC 2.3.1.129
   UDP-N-acetylglucosamine + H+ + HMA <-> UDP-3-O-(beta-hydroxymyristoyl)-N-acetylglucosamine + ACP  (cytosol)

Subsystem: Lipopolysaccharide biosynthesis